GCA_000011065.1 (dienerlab/2026_strain_course): L-isoleucine degradation I
Organism: an organism or community that the file does not name
6 reactions and 3 genes.

reaction | equation | compartment | EC | gene rule | PMID
rxn00806_c0: L-Leucine:2-oxoglutarate aminotransferase | 2-Oxoglutarate + L-Leucine <=> L-Glutamate + 4MOP | cytosol | 2.6.1.42 | AE015928_1_3994 | -
rxn00903_c0: L-Valine:2-oxoglutarate aminotransferase | 2-Oxoglutarate + L-Valine <=> L-Glutamate + 3-Methyl-2-oxobutanoate | cytosol | 2.6.1.42 | AE015928_1_3994 | -
rxn01575_c0: L-Isoleucine:2-oxoglutarate aminotransferase | 2-Oxoglutarate + L-Isoleucine <=> L-Glutamate + 3MOP | cytosol | 2.6.1.42 | AE015928_1_3994 | -
rxn02269_c0: (S)-3-methyl-2-oxopentanoate:NAD+ 2-oxidoreductase (CoA-methylbutanoylating) | NAD + CoA + 3MOP => CO2 + NADH + 2-Methylbutyryl-CoA | cytosol | 1.2.1.25 | AE015928_1_318 or AE015928_1_319 | -
rxn00899_c0: 3-methyl-2-oxobutanoate:NAD+ oxidoreductase (CoA-mehtylpropanoylating) | NAD + CoA + 3-Methyl-2-oxobutanoate => CO2 + NADH + Isobutyryl-CoA | cytosol | 1.2.1.25 | AE015928_1_318 or AE015928_1_319 | -
rxn01207_c0: 4-methyl-2-oxopentanoate:NAD+ oxidoreductase (CoA-mehtylpropanoylating) | NAD + CoA + 4MOP => CO2 + NADH + Isovaleryl-CoA | cytosol | 1.2.1.25 | AE015928_1_318 or AE015928_1_319 | -